Path2Models BMID000000140776: Isoquinoline alkaloid biosynthesis
Organism: Lactobacillus acidophilus (strain 30SC)
1 reaction.
The model assigns no subsystems; reactions are grouped by the KEGG pathway of their KEGG reaction, so a group may be only a fragment of its pathway. Arrows are two-way because the pipeline did not curate directions.

1. L-tyrosine:2-oxoglutarate aminotransferase, EC 2.6.1.1, 2.6.1.5, 2.6.1.57, 2.6.1.9
   2-oxoglutarate + L-tyrosine zwitterion ⇌ 3-(4-hydroxyphenyl)pyruvate + L-glutamate  (intracellular)